Reactions with no subsystem in an organism or community that the file does not name (part 5 of 6)
Subsystem of agita_genomic (mishakula-group/Dechloromonas_agitata_GSM), a genome-scale metabolic model of an organism or community that the file does not name. It holds 50 reactions and 41 genes.

3. Ferrocytochrome-c:oxygen oxidoreductase (agitata_rxn00058_agitata_c0_agitata_c), EC 1.9.3.1
   4 Cytochrome c2+0 + 4 H+0 + O20 -> 4 Cytochrome c3+0 + 2 H2O0  (agitata_c)
   Genes: agitata_NZ_KI912532_1_220454_219897 and agitata_NZ_KI912532_1_221964_220603 Closed in the default model.

4. phosphoribosylaminoimidazole carboxylase (ATP-dependent) (agitata_rxn10053_agitata_c0_agitata_c), EC 6.3.4.18
   ATP0 [agitata_c] + CO20 [agitata_c] + AIR0 [agitata_c] + H2O0 [agitata_c] + 0.01 agitata_rxn10053_agitata_c0_agitata_c upper bound [fraction_reaction] -> 5'-Phosphoribosyl-4arboxy-5-aminoimidazole0 [agitata_c] + ADP0 [agitata_c] + 2 H+0 [agitata_c] + Phosphate0 [agitata_c]
   Genes: agitata_NZ_KI912532_1_444588_443518

5. Itaconate:CoA ligase (IDP-forming) (agitata_rxn01733_agitata_c0_agitata_c), EC 6.2.1.4
   CoA0 [agitata_c] + H+0 [agitata_c] + Itaconate0 [agitata_c] + ITP0 [agitata_c] + 0.01 agitata_rxn01733_agitata_c0_agitata_c upper bound [fraction_reaction] <-> IDP0 [agitata_c] + Itaconyl-CoA0 [agitata_c] + Phosphate0 [agitata_c] + 0.01 agitata_rxn01733_agitata_c0_agitata_c lower bound [fraction_reaction]
   Genes: agitata_NZ_KI912532_1_1792599_1793756 and agitata_NZ_KI912532_1_1793771_1794661

6. pyruvate ferredoxin oxidoreductase (agitata_rxn05938_agitata_c0_agitata_c)
   Acetyl-CoA0 [agitata_c] + CO20 [agitata_c] + 2 Reducedferredoxin0 [agitata_c] + H+0 [agitata_c] + 0.01 agitata_rxn05938_agitata_c0_agitata_c upper bound [fraction_reaction] <-> CoA0 [agitata_c] + 2 Oxidizedferredoxin0 [agitata_c] + Pyruvate0 [agitata_c] + 0.01 agitata_rxn05938_agitata_c0_agitata_c lower bound [fraction_reaction]

7. fatty-acid-CoA ligase (decanoate transport via vectoral Co-A coupling) (agitata_rxn08448_c0), EC 6.2.1.3
   ATP0 [agitata_c] + CoA0 [agitata_c] + Decanoate0 [agitata_e] + H+0 [agitata_e] + 0.01 agitata_rxn08448_c0 upper bound [fraction_reaction] -> AMP0 [agitata_c] + Decanoyl-CoA0 [agitata_c] + 2 H+0 [agitata_c] + PPi0 [agitata_c]
   Genes: agitata_NZ_KI912532_1_2278586_2280244 or agitata_NZ_KI912532_1_615450_613840

8. fatty-acid--CoA ligase (Iso-C16:1) (agitata_rxn10019_agitata_c0_agitata_c), EC 6.2.1.3
   ATP0 [agitata_c] + CoA0 [agitata_c] + Fatty acid (Iso-C160 [agitata_c] + 0.01 agitata_rxn10019_agitata_c0_agitata_c upper bound [fraction_reaction] <-> AMP0 [agitata_c] + Iso-C160 [agitata_c] + H+0 [agitata_c] + PPi0 [agitata_c] + 0.01 agitata_rxn10019_agitata_c0_agitata_c lower bound [fraction_reaction]
   Genes: agitata_NZ_KI912532_1_2278586_2280244 or agitata_NZ_KI912532_1_615450_613840

9. fatty-acid--CoA ligase (anteiso-C17:1) (agitata_rxn10020_agitata_c0_agitata_c), EC 6.2.1.3
   ATP0 [agitata_c] + CoA0 [agitata_c] + Fatty acid (Anteiso-C170 [agitata_c] + 0.01 agitata_rxn10020_agitata_c0_agitata_c upper bound [fraction_reaction] <-> AMP0 [agitata_c] + Anteiso-C170 [agitata_c] + H+0 [agitata_c] + PPi0 [agitata_c] + 0.01 agitata_rxn10020_agitata_c0_agitata_c lower bound [fraction_reaction]
   Genes: agitata_NZ_KI912532_1_2278586_2280244 or agitata_NZ_KI912532_1_615450_613840

10. fatty-acid--CoA ligase (Iso-C17:1) (agitata_rxn10021_agitata_c0_agitata_c), EC 6.2.1.3
   ATP0 [agitata_c] + CoA0 [agitata_c] + Fatty acid (Iso-C170 [agitata_c] + 0.01 agitata_rxn10021_agitata_c0_agitata_c upper bound [fraction_reaction] <-> AMP0 [agitata_c] + Iso-C170 [agitata_c] + H+0 [agitata_c] + PPi0 [agitata_c] + 0.01 agitata_rxn10021_agitata_c0_agitata_c lower bound [fraction_reaction]
   Genes: agitata_NZ_KI912532_1_2278586_2280244 or agitata_NZ_KI912532_1_615450_613840

11. TMDSf (agitata_rxn11007_agitata_c0_agitata_c), EC 2.1.1.45
   dUMP0 [agitata_c] + FMNH20 [agitata_c] + 5-10-Methylenetetrahydrofolate0 [agitata_c] + 0.01 agitata_rxn11007_agitata_c0_agitata_c upper bound [fraction_reaction] <-> dTMP0 [agitata_c] + FMN0 [agitata_c] + H+0 [agitata_c] + Tetrahydrofolate0 [agitata_c] + 0.01 agitata_rxn11007_agitata_c0_agitata_c lower bound [fraction_reaction]
   Genes: agitata_NZ_KI912532_1_1518972_1518181

12. 2-oxoglutarate synthase (agitata_rxn31312_agitata_c0_agitata_c), EC 1.2.7.3, 1.2.7.9
   CO20 + 2 Reducedferredoxin0 + H+0 + Succinyl-CoA0 -> 2-Oxoglutarate0 + CoA0 + 2 Oxidizedferredoxin0  (agitata_c) Closed in the default model.

13. fatty-acid-CoA ligase (dodecanoate transport via vectoral Co-A coupling) (agitata_rxn08449_c0), EC 6.2.1.3
   ATP0 [agitata_c] + CoA0 [agitata_c] + ddca0 [agitata_e] + H+0 [agitata_e] + 0.01 agitata_rxn08449_c0 upper bound [fraction_reaction] -> AMP0 [agitata_c] + Lauroyl-CoA0 [agitata_c] + 2 H+0 [agitata_c] + PPi0 [agitata_c]
   Genes: agitata_NZ_KI912532_1_2278586_2280244 or agitata_NZ_KI912532_1_615450_613840

14. Coenzyme B:coenzyme M:methanophenazine oxidoreductase (chemiosmosis) (agitata_rxn90058_c0), EC 1.8.98.1
   CoM-S-S-CoB0 [agitata_c] + Dihydromethanophenazine0 [agitata_c] + 3 H+0 [agitata_c] + 0.01 agitata_rxn90058_c0 upper bound [fraction_reaction] <-> HTP0 [agitata_c] + CoM0 [agitata_c] + Methanophenazine0 [agitata_c] + 2 H+0 [agitata_e] + 0.01 agitata_rxn90058_c0 lower bound [fraction_reaction]
   Genes: agitata_NZ_KI912532_1_3388862_3389317

15. fatty-acid-CoA ligase (tetradecanoate transport via vectoral Co-A coupling) (agitata_rxn08450_c0), EC 6.2.1.3
   ATP0 [agitata_c] + CoA0 [agitata_c] + Myristic acid0 [agitata_e] + H+0 [agitata_e] + 0.01 agitata_rxn08450_c0 upper bound [fraction_reaction] -> AMP0 [agitata_c] + 2 H+0 [agitata_c] + PPi0 [agitata_c] + Myristoyl-CoA0 [agitata_c]
   Genes: agitata_NZ_KI912532_1_2278586_2280244 or agitata_NZ_KI912532_1_615450_613840

16. b-ketoacyl synthetase (Iso-C17:0) (agitata_rxn05275_agitata_c0_agitata_c)
   17 H+0 [agitata_c] + Isovaleryl-CoA0 [agitata_c] + 6 Malonyl-CoA0 [agitata_c] + 12 NADPH0 [agitata_c] + 0.01 agitata_rxn05275_agitata_c0_agitata_c upper bound [fraction_reaction] -> 6 CO20 [agitata_c] + 7 CoA0 [agitata_c] + fa110 [agitata_c] + 5 H2O0 [agitata_c] + 12 NADP0 [agitata_c]

17. fatty-acyl-ACP synthase (n-C18:0ACP), mitochondrial (agitata_rxn09428_agitata_c0_agitata_c)
   Palmitoyl-ACP0 [agitata_c] + 3 H+0 [agitata_c] + Malonyl-acylarrierprotein-0 [agitata_c] + 2 NADPH0 [agitata_c] + 0.01 agitata_rxn09428_agitata_c0_agitata_c upper bound [fraction_reaction] <-> ACP0 [agitata_c] + CO20 [agitata_c] + Octadecanoyl-ACP0 [agitata_c] + H2O0 [agitata_c] + 2 NADP0 [agitata_c] + 0.01 agitata_rxn09428_agitata_c0_agitata_c lower bound [fraction_reaction]

18. Na+/K+-exchanging ATPase (agitata_rxn10578_c0)
   ATP0 [agitata_c] + H2O0 [agitata_c] + K+0 [agitata_e] + Na+0 [agitata_c] + 0.01 agitata_rxn10578_c0 upper bound [fraction_reaction] -> ADP0 [agitata_c] + H+0 [agitata_c] + K+0 [agitata_c] + Na+0 [agitata_e] + Phosphate0 [agitata_c]
   Genes: agitata_NZ_KI912532_1_1499922_1502405 or agitata_NZ_KI912532_1_2659792_2662392 or agitata_NZ_KI912532_1_953380_950846

19. b-ketoacyl synthetase (Anteiso-C17:0) (agitata_rxn05276_agitata_c0_agitata_c)
   2-Methylbutyryl-CoA0 [agitata_c] + 17 H+0 [agitata_c] + 6 Malonyl-CoA0 [agitata_c] + 12 NADPH0 [agitata_c] + 0.01 agitata_rxn05276_agitata_c0_agitata_c upper bound [fraction_reaction] -> 6 CO20 [agitata_c] + 7 CoA0 [agitata_c] + fa120 [agitata_c] + 5 H2O0 [agitata_c] + 12 NADP0 [agitata_c]

20. fatty-acid-CoA ligase (tetradecenoate transport via vectoral Co-A coupling) (agitata_rxn08451_c0), EC 6.2.1.3
   ATP0 [agitata_c] + CoA0 [agitata_c] + tetradecenoate0 [agitata_e] + H+0 [agitata_e] + 0.01 agitata_rxn08451_c0 upper bound [fraction_reaction] -> AMP0 [agitata_c] + Tetradecenoyl-CoA0 [agitata_c] + H+0 [agitata_c] + PPi0 [agitata_c]
   Genes: agitata_NZ_KI912532_1_2278586_2280244 or agitata_NZ_KI912532_1_615450_613840

21. fatty-acid-CoA ligase (hexadecanoate transport via vectoral Co-A coupling) (agitata_rxn08452_c0), EC 6.2.1.3
   ATP0 [agitata_c] + CoA0 [agitata_c] + H+0 [agitata_e] + Palmitate0 [agitata_e] + 0.01 agitata_rxn08452_c0 upper bound [fraction_reaction] -> AMP0 [agitata_c] + 2 H+0 [agitata_c] + Palmitoyl-CoA0 [agitata_c] + PPi0 [agitata_c]
   Genes: agitata_NZ_KI912532_1_2278586_2280244 or agitata_NZ_KI912532_1_615450_613840

22. fatty-acid-CoA ligase (hexadecenoate transport via vectoral Co-A coupling) (agitata_rxn08453_c0), EC 6.2.1.3
   ATP0 [agitata_c] + CoA0 [agitata_c] + hexadecenoate0 [agitata_e] + H+0 [agitata_e] + 0.01 agitata_rxn08453_c0 upper bound [fraction_reaction] -> AMP0 [agitata_c] + Hexadecenoyl-CoA0 [agitata_c] + H+0 [agitata_c] + PPi0 [agitata_c]
   Genes: agitata_NZ_KI912532_1_2278586_2280244 or agitata_NZ_KI912532_1_615450_613840

23. fatty-acid-CoA ligase (octadecanoate transport via vectoral Co-A coupling) (agitata_rxn08454_c0), EC 6.2.1.3
   ATP0 [agitata_c] + CoA0 [agitata_c] + H+0 [agitata_e] + ocdca0 [agitata_e] + 0.01 agitata_rxn08454_c0 upper bound [fraction_reaction] -> AMP0 [agitata_c] + 2 H+0 [agitata_c] + PPi0 [agitata_c] + strcoa0 [agitata_c]
   Genes: agitata_NZ_KI912532_1_2278586_2280244 or agitata_NZ_KI912532_1_615450_613840

24. fatty-acid-CoA ligase (octadecenoate transport via vectoral Co-A coupling) (agitata_rxn08455_c0), EC 6.2.1.3
   ATP0 [agitata_c] + CoA0 [agitata_c] + octadecenoate0 [agitata_e] + H+0 [agitata_e] + 0.01 agitata_rxn08455_c0 upper bound [fraction_reaction] -> AMP0 [agitata_c] + Octadecenoyl-CoA0 [agitata_c] + H+0 [agitata_c] + PPi0 [agitata_c]
   Genes: agitata_NZ_KI912532_1_2278586_2280244 or agitata_NZ_KI912532_1_615450_613840

25. fatty-acid-CoA ligase (hexanoate transport via vectoral Co-A coupling) (agitata_rxn08456_c0), EC 6.2.1.3
   ATP0 [agitata_c] + CoA0 [agitata_c] + H+0 [agitata_e] + Hexanoate0 [agitata_e] + 0.01 agitata_rxn08456_c0 upper bound [fraction_reaction] -> AMP0 [agitata_c] + Hexanoyl-CoA0 [agitata_c] + 2 H+0 [agitata_c] + PPi0 [agitata_c]
   Genes: agitata_NZ_KI912532_1_2278586_2280244 or agitata_NZ_KI912532_1_615450_613840

26. fatty-acid-CoA ligase (octanoate transport via vectoral Co-A coupling) (agitata_rxn08457_c0), EC 6.2.1.3
   ATP0 [agitata_c] + CoA0 [agitata_c] + H+0 [agitata_e] + octanoate0 [agitata_e] + 0.01 agitata_rxn08457_c0 upper bound [fraction_reaction] -> AMP0 [agitata_c] + 2 H+0 [agitata_c] + Octanoyl-CoA0 [agitata_c] + PPi0 [agitata_c]
   Genes: agitata_NZ_KI912532_1_2278586_2280244 or agitata_NZ_KI912532_1_615450_613840

27. asparaginyl-tRNA synthase (glutamine-hydrolysing) (agitata_rxn90115_agitata_c0_agitata_c), EC 6.3.5.6
   Asp-tRNA(Asn)0 [agitata_c] + ATP0 [agitata_c] + L-Glutamine0 [agitata_c] + 2 H2O0 [agitata_c] + 0.01 agitata_rxn90115_agitata_c0_agitata_c upper bound [fraction_reaction] -> ADP0 [agitata_c] + L-Asparagine0 [agitata_c] + L-Glutamate0 [agitata_c] + 2 H+0 [agitata_c] + Phosphate0 [agitata_c] + tRNA(Asn)0 [agitata_c]
   Genes: agitata_NZ_KI912532_1_764199_762754 and agitata_NZ_KI912532_1_766202_764769

28. Butyryl-CoA dehydrogenase (Etf complex) (agitata_rxn90001_agitata_c0_agitata_c), EC 1.3.1.109
   Crotonyl-CoA0 + 2 Oxidizedferredoxin0 + 2 NADH0 -> Butyryl-CoA0 + 2 Reducedferredoxin0 + 2 NAD0  (agitata_c)
   Genes: agitata_NZ_KI912532_1_782043_783200 or agitata_NZ_KI912532_1_786535_787662 Closed in the default model.

29. Alditol:NAD+ 1-oxidoreductase (agitata_rxn06252_agitata_c0_agitata_c), EC 1.1.1.21, 1.1.1.139
   Alditol0 + NAD0 -> Aldose0 + H+0 + NADH0  (agitata_c)
   Genes: agitata_NZ_KI912532_1_2258826_2259962 Closed in the default model.

30. 2-iminoacetate synthase (agitata_rxn90017_agitata_c0_agitata_c)
   S-Adenosyl-L-methionine0 [agitata_c] + NADPH0 [agitata_c] + L-Tyrosine0 [agitata_c] + 0.01 agitata_rxn90017_agitata_c0_agitata_c upper bound [fraction_reaction] -> p-Cresol0 [agitata_c] + 5'-Deoxyadenosine0 [agitata_c] + Iminoglycine0 [agitata_c] + H+0 [agitata_c] + L-Methionine0 [agitata_c] + NADP0 [agitata_c]

31. 2-oxogluterate dehydrogenase (zr20_AKGDH_zr20_c)
   2-oxoglutarate + coenzyme A + NAD+ -> succinyl-CoA + CO2 + NADH  (zr20_c)
   Genes: zr20_MEALZ_1357 and zr20_MEALZ_1579 and zr20_MEALZ_1580 Closed in the default model.

32. atp maintenance requirement (zr20_NGAM_zr20_c)
   ATP + H2O -> ADP + H+ + phosphate  (zr20_c) Closed in the default model.

33. zr20_fraction_reaction
   0.002 zr20_ASPL_zr20_c lower bound -> Final Fraction Reaction Metabolite + 10 zr20_ACALDDH upper bound + 10 zr20_ACALDtpc upper bound + 10 zr20_C2H6tep upper bound + 10 zr20_CH4tep upper bound + 10 zr20_CYTDUO upper bound + 10 zr20_Ca2tec upper bound + 10 zr20_Cu2tec upper bound + 10 zr20_EDH upper bound + 10 zr20_FALDtpc upper bound + 10 zr20_FORtpc upper bound + 10 zr20_Fe2tec upper bound + 10 zr20_H2Otcp lower bound + 10 zr20_H2Otcp upper bound + 10 zr20_H2Otep lower bound + 10 zr20_H2Otep upper bound + 10 zr20_MEohtep upper bound + 10 zr20_MXA upper bound + 10 zr20_MXALa upper bound + 10 zr20_Mg2tec upper bound + 10 zr20_NDHQH2 upper bound + 10 zr20_No3tec upper bound + 10 zr20_O2tec lower bound + 10 zr20_O2tec upper bound + 10 zr20_O2tep upper bound + 10 zr20_PMF upper bound + 10 zr20_Pabc upper bound + 10 zr20_RESPCOX upper bound + 10 zr20_SULabc upper bound + 10 zr20_pMMO upper bound + 10 zr20_pMMO_c2h6 upper bound + 10 zr20__3HAD100_1_zr20_c upper bound + 10 zr20__3HAD120_1_zr20_c upper bound + 10 zr20__3HAD140_1_zr20_c upper bound + 10 zr20__3HAD160_1_zr20_c upper bound + 10 zr20__3HAD180_zr20_c upper bound + 10 zr20__3HAD40_1_zr20_c upper bound + 10 zr20__3HAD60_1_zr20_c upper bound + 10 zr20__3HAD80_1_zr20_c upper bound + 10 zr20__3HADN_1_zr20_c upper bound + 10 zr20__3HADN_2_zr20_c upper bound + 10 zr20__3OACOAS_zr20_c upper bound + 10 zr20__3OAR100_1_zr20_c upper bound + 10 zr20__3OAR120_zr20_c upper bound + 10 zr20__3OAR140_1_zr20_c upper bound + 10 zr20__3OAR160_zr20_c upper bound + 10 zr20__3OAR180_1_zr20_c upper bound + 10 zr20__3OAR40_1_zr20_c upper bound + 10 zr20__3OAR60_1_zr20_c upper bound + 10 zr20__3OAR80_1_zr20_c upper bound + 10 zr20__3OARN_1_zr20_c upper bound + 10 zr20__3OARN_2_zr20_c upper bound + 10 zr20__3OAS_zr20_c upper bound + 10 zr20__3OASN_1_zr20_c upper bound + 10 zr20__3OASN_2_zr20_c upper bound + 10 zr20__5DOAN_zr20_c upper bound + 10 zr20_A5PISO_zr20_c upper bound + 10 zr20_AACPS1_1_zr20_c upper bound + 10 zr20_AATA_zr20_c upper bound + 10 zr20_AATA1_zr20_c upper bound + 10 zr20_ABFPT_zr20_c lower bound + 10 zr20_ABFPT_zr20_c upper bound + 10 zr20_ACALNOR_zr20_c lower bound + 10 zr20_ACALNOR_zr20_c upper bound + 10 zr20_ACALS_zr20_c upper bound + 10 zr20_ACCOAC_zr20_c upper bound + 10 zr20_ACGK_zr20_c upper bound + 10 zr20_ACKr_zr20_c upper bound + 10 zr20_ACLS_zr20_c upper bound + 10 zr20_ACLS_2ahbut_zr20_c upper bound + 10 zr20_ACONHT_zr20_c lower bound + 10 zr20_ACONHT_zr20_c upper bound + 10 zr20_ACONHT_1_zr20_c lower bound + 10 zr20_ACONHT_1_zr20_c upper bound + 10 zr20_ADCL_zr20_c upper bound + 10 zr20_ADCS_zr20_c upper bound + 10 zr20_ADGLGC_zr20_c upper bound + 10 zr20_ADK1_zr20_c upper bound + 10 zr20_ADNK1_zr20_c upper bound + 10 zr20_ADOCBLPP_zr20_c upper bound + 10 zr20_ADPT_zr20_c upper bound + 10 zr20_ADSK_zr20_c upper bound + 10 zr20_ADSL1r_zr20_c upper bound + 10 zr20_ADSL2r_zr20_c upper bound + 10 zr20_ADSS_zr20_c upper bound + 10 zr20_AGGPR_zr20_c upper bound + 10 zr20_AHCi_zr20_c upper bound + 10 zr20_AICART_zr20_c upper bound + 10 zr20_AIRC2_zr20_c upper bound + 10 zr20_AIRC3_zr20_c upper bound + 10 zr20_ALAALA_zr20_c upper bound + 10 zr20_ALAD_syn_zr20_c upper bound + 10 zr20_ALAR_zr20_c lower bound + 10 zr20_ALAR_zr20_c upper bound + 10 zr20_ALAS_zr20_c upper bound + 10 zr20_AMAOTr_zr20_c upper bound + 10 zr20_AMETS_zr20_c lower bound + 10 zr20_AMETS_zr20_c upper bound + 10 zr20_AMSs_zr20_c lower bound + 10 zr20_AMSs_zr20_c upper bound + 10 zr20_ANPRT_zr20_c upper bound + 10 zr20_ANS_zr20_c upper bound + 10 zr20_AOTA_zr20_c upper bound + 10 zr20_AOXHEXCYCLs_zr20_c lower bound + 10 zr20_AOXHEXCYCLs_zr20_c upper bound + 10 zr20_AOXSr_zr20_c upper bound + 10 zr20_APRAUR_zr20_c upper bound + 10 zr20_ARGSL_zr20_c upper bound + 10 zr20_ARGSS_zr20_c upper bound + 10 zr20_ARP_zr20_c upper bound + 10 zr20_ASADH_zr20_c upper bound + 10 zr20_ASCA_zr20_c upper bound + 10 zr20_ASNS2_zr20_c upper bound + 10 zr20_ASP1DC_zr20_c upper bound + 10 zr20_ASPAT_zr20_c lower bound + 10 zr20_ASPAT_zr20_c upper bound + 10 zr20_ASPAT1_zr20_c upper bound + 10 zr20_ASPCT_zr20_c upper bound + 10 zr20_ASPK_zr20_c upper bound + 0.002 zr20_ASPL_zr20_c upper bound + 10 zr20_ASPO6_zr20_c upper bound + 10 zr20_ATPPRT_zr20_c upper bound + 10 zr20_ATPS_zr20_c lower bound + 10 zr20_ATPS_zr20_c upper bound + 10 zr20_BCTA_zr20_c upper bound + 10 zr20_BCTA_glu_zr20_c upper bound + 10 zr20_BCTA_val_zr20_c upper bound + 10 zr20_BOF upper bound + 10 zr20_BPNT_zr20_c upper bound + 10 zr20_BTS_zr20_c upper bound + 10 zr20_CAT_zr20_c upper bound + 10 zr20_CDGPT_zr20_c upper bound + 10 zr20_CDPDSP_zr20_c upper bound + 10 zr20_CHORS_zr20_c upper bound + 10 zr20_CHRM_zr20_c upper bound + 10 zr20_CMK_zr20_c upper bound + 10 zr20_COBS_zr20_c upper bound + 10 zr20_CPPPGO_zr20_c upper bound + 10 zr20_CPS_zr20_c upper bound + 10 zr20_CS_zr20_c upper bound + 10 zr20_CTPS2_zr20_c upper bound + 10 zr20_CYSS_zr20_c upper bound + 10 zr20_CYTK1_zr20_c lower bound + 10 zr20_CYTK1_zr20_c upper bound + 10 zr20_DABACT_zr20_c upper bound + 10 zr20_DAPE_zr20_c upper bound + 10 zr20_DASYN_zr20_c upper bound + 10 zr20_DB4PS_zr20_c upper bound + 10 zr20_DBTA_zr20_c upper bound + 10 zr20_DBTS_zr20_c upper bound + 10 zr20_DCTPD_zr20_c upper bound + 10 zr20_DHAD1_zr20_c upper bound + 10 zr20_DHAD2_zr20_c upper bound + 10 zr20_DHDPRy_zr20_c upper bound + 10 zr20_DHDPS_zr20_c upper bound + 10 zr20_DHFR_zr20_c upper bound + 10 zr20_DHFS_zr20_c upper bound + 10 zr20_DHNPA_1_zr20_c upper bound + 10 zr20_DHORDfum_zr20_c upper bound + 10 zr20_DHPPDA_zr20_c upper bound + 10 zr20_DHPS2_zr20_c upper bound + 10 zr20_DHQS_zr20_c upper bound + 10 zr20_DHR_zr20_c upper bound + 10 zr20_DLDLBT_zr20_c upper bound + 10 zr20_DMATT_zr20_c upper bound + 10 zr20_DMBZIDS_zr20_c upper bound + 10 zr20_DMPPS_zr20_c upper bound + 10 zr20_DNMPPA_zr20_c upper bound + 10 zr20_DNTPPA_zr20_c upper bound + 10 zr20_DPCOAK_zr20_c upper bound + 10 zr20_DPHS_zr20_c upper bound + 10 zr20_DPR_zr20_c upper bound + 10 zr20_DQDH_zr20_c upper bound + 10 zr20_DTMPK_zr20_c upper bound + 10 zr20_DUTPDP_zr20_c upper bound + 10 zr20_DXRI_zr20_c upper bound + 10 zr20_DXS_zr20_c upper bound + 10 zr20_EAR100x_1_zr20_c upper bound + 10 zr20_EAR120x_zr20_c upper bound + 10 zr20_EAR140x_zr20_c upper bound + 10 zr20_EAR160x_1_zr20_c upper bound + 10 zr20_EAR180x_1_zr20_c upper bound + 10 zr20_EAR40x_1_zr20_c upper bound + 10 zr20_EAR60x_1_zr20_c upper bound + 10 zr20_EAR80x_1_zr20_c upper bound + 10 zr20_ECTS_zr20_c upper bound + 10 zr20_EDA_zr20_c upper bound + 10 zr20_EDD_zr20_c upper bound + 10 zr20_EDTXS1_zr20_c upper bound + 10 zr20_EDTXS4_zr20_c upper bound + 10 zr20_ENO_zr20_c lower bound + 10 zr20_ENO_zr20_c upper bound + 10 zr20_EX_ADENOSYLCOBALAMIN_zr20_c upper bound + 10 zr20_EX_ADENOSYLCOBINAMIDE_GDP_zr20_c lower bound + 10 zr20_EX_ADENOSYLCOBINAMIDE_GDP_zr20_c upper bound + 10 zr20_EX_Acet_zr20_c upper bound + 10 zr20_FA160ACPHi_zr20_c upper bound + 10 zr20_FA180ACPHi_zr20_c upper bound + 10 zr20_FAE_zr20_c upper bound + 10 zr20_FBA_zr20_c lower bound + 10 zr20_FBA_zr20_c upper bound + 10 zr20_FCLT_zr20_c upper bound + 10 zr20_FDH_zr20_c upper bound + 10 zr20_FHCA_zr20_c upper bound + 10 zr20_FMNAT_zr20_c upper bound + 10 zr20_FMNRx_zr20_c upper bound + 10 zr20_FNOR_zr20_c upper bound + 10 zr20_FRD_zr20_c lower bound + 10 zr20_FRD_zr20_c upper bound + 10 zr20_FRTT_zr20_c upper bound + 10 zr20_FTHFLi_zr20_c lower bound + 10 zr20_FTHFLi_zr20_c upper bound + 10 zr20_FUM_zr20_c lower bound + 10 zr20_FUM_zr20_c upper bound + 10 zr20_G1PACT_zr20_c upper bound + 10 zr20_G3PAT160_zr20_c upper bound + 10 zr20_G3PD2_2_zr20_c upper bound + 10 zr20_G5SADs_zr20_c lower bound + 10 zr20_G5SADs_zr20_c upper bound + 10 zr20_G5SD_zr20_c upper bound + 10 zr20_G6PDH2r_zr20_c upper bound + 10 zr20_G6PI_1_zr20_c lower bound + 10 zr20_G6PI_1_zr20_c upper bound + 10 zr20_GALBDS_zr20_c upper bound + 10 zr20_GALUi_zr20_c upper bound + 10 zr20_GAPD_zr20_c lower bound + 10 zr20_GAPD_zr20_c upper bound + 10 zr20_GARFT_zr20_c upper bound + 10 zr20_GCALDD_zr20_c lower bound + 10 zr20_GCALDD_zr20_c upper bound + 10 zr20_GCL_zr20_c upper bound + 10 zr20_GDC_zr20_c upper bound + 10 zr20_GF6PTA_zr20_c upper bound + 10 zr20_GHMT_zr20_c lower bound + 10 zr20_GHMT_zr20_c upper bound + 10 zr20_GK1_zr20_c upper bound + 10 zr20_GLGC_zr20_c upper bound + 10 zr20_GLU5K_zr20_c upper bound + 10 zr20_GLUPRT_zr20_c upper bound + 10 zr20_GLUR_zr20_c upper bound + 10 zr20_GLUS_zr20_c upper bound + 10 zr20_GLUSy_zr20_c lower bound + 10 zr20_GLUSy_zr20_c upper bound + 10 zr20_GLXR_zr20_c lower bound + 10 zr20_GLXR_zr20_c upper bound + 10 zr20_GLYCK2_zr20_c lower bound + 10 zr20_GLYCK2_zr20_c upper bound + 10 zr20_GMPS2_zr20_c upper bound + 10 zr20_GSPK_zr20_c lower bound + 10 zr20_GSPK_zr20_c upper bound + 10 zr20_GTHS_zr20_c upper bound + 10 zr20_GTPCI_zr20_c upper bound + 10 zr20_GTPCII_zr20_c upper bound + 10 zr20_HACNH_zr20_c upper bound + 10 zr20_HACONT_zr20_c upper bound + 10 zr20_HCITS_zr20_c upper bound + 10 zr20_HCO3E_1_zr20_c lower bound + 10 zr20_HCO3E_1_zr20_c upper bound + 10 zr20_HDS_zr20_c upper bound + 10 zr20_HICITD_zr20_c upper bound + 10 zr20_HISTD_zr20_c lower bound + 10 zr20_HISTD_zr20_c upper bound + 10 zr20_HISTP_zr20_c upper bound + 10 zr20_HMBS_zr20_c upper bound + 10 zr20_HPI_zr20_c upper bound + 10 zr20_HPPK_zr20_c upper bound + 10 zr20_HPS_zr20_c upper bound + 10 zr20_HPYRRx_zr20_c upper bound + 10 zr20_HSDH_zr20_c upper bound + 10 zr20_HSK_zr20_c upper bound + 10 zr20_HSST_zr20_c upper bound + 10 zr20_HSTPTr_zr20_c upper bound + 10 zr20_ICDHyr_zr20_c upper bound + 10 zr20_IG3PS_zr20_c upper bound + 10 zr20_IGPDH_zr20_c upper bound + 10 zr20_IGPS_zr20_c upper bound + 10 zr20_IMDHT_zr20_c lower bound + 10 zr20_IMDHT_zr20_c upper bound + 10 zr20_IMPC_zr20_c upper bound + 10 zr20_IMPD_zr20_c upper bound + 10 zr20_IPDPS_zr20_c upper bound + 10 zr20_IPMD_zr20_c lower bound + 10 zr20_IPMD_zr20_c upper bound + 10 zr20_IPPS_zr20_c upper bound + 10 zr20_KARA1_zr20_c upper bound + 10 zr20_KARA2_zr20_c upper bound + 10 zr20_KAS_zr20_c lower bound + 10 zr20_KAS_zr20_c upper bound + 10 zr20_KAS_1_zr20_c lower bound + 10 zr20_KAS_1_zr20_c upper bound + 10 zr20_KAS_2_zr20_c lower bound + 10 zr20_KAS_2_zr20_c upper bound + 10 zr20_KAS_3_zr20_c lower bound + 10 zr20_KAS_3_zr20_c upper bound + 10 zr20_KAS_4_zr20_c lower bound + 10 zr20_KAS_4_zr20_c upper bound + 10 zr20_KAS_5_zr20_c upper bound + 10 zr20_KAS_6_zr20_c lower bound + 10 zr20_KAS_6_zr20_c upper bound + 10 zr20_KDOCT2_zr20_c upper bound + 10 zr20_KDOPP_zr20_c upper bound + 10 zr20_KDOPS_zr20_c upper bound + 10 zr20_LDH_zr20_c upper bound + 10 zr20_LNSTLS_zr20_c upper bound + 10 zr20_LPADSS_zr20_c upper bound + 10 zr20_MALCOAMT_zr20_c upper bound + 10 zr20_MALTSS_zr20_c upper bound + 10 zr20_MCH_zr20_c upper bound + 10 zr20_MCLA1_zr20_c lower bound + 10 zr20_MCLA1_zr20_c upper bound + 10 zr20_MCOATA_zr20_c upper bound + 10 zr20_MDH_zr20_c lower bound + 10 zr20_MDH_zr20_c upper bound + 10 zr20_ME_zr20_c lower bound + 10 zr20_ME_zr20_c upper bound + 10 zr20_MECDPS_zr20_c upper bound + 10 zr20_MEPCT_zr20_c upper bound + 10 zr20_METAT_zr20_c upper bound + 10 zr20_METS_zr20_c upper bound + 10 zr20_MOAT_zr20_c upper bound + 10 zr20_MOAT2_zr20_c upper bound + 10 zr20_MOHMT_zr20_c upper bound + 10 zr20_MTDB_zr20_c upper bound + 10 zr20_MTHFC_zr20_c lower bound + 10 zr20_MTHFC_zr20_c upper bound + 10 zr20_MTHFD_zr20_c lower bound + 10 zr20_MTHFD_zr20_c upper bound + 10 zr20_MTHFR2_1_zr20_c upper bound + 10 zr20_MTK_zr20_c lower bound + 10 zr20_MTK_zr20_c upper bound + 10 zr20_MXA1_zr20_c upper bound + 10 zr20_NACO_zr20_c upper bound + 10 zr20_NADHDH_zr20_c lower bound + 10 zr20_NADHDH_zr20_c upper bound + 10 zr20_NADPPPS_zr20_c lower bound + 10 zr20_NADPPPS_zr20_c upper bound + 10 zr20_NADS2_zr20_c upper bound + 10 zr20_NADTRHD_zr20_c lower bound + 10 zr20_NADTRHD_zr20_c upper bound + 10 zr20_NDPK1_zr20_c upper bound + 10 zr20_NDPK2_zr20_c lower bound + 10 zr20_NDPK2_zr20_c upper bound + 10 zr20_NDPK3_zr20_c lower bound + 10 zr20_NDPK3_zr20_c upper bound + 10 zr20_NDPK4_zr20_c upper bound + 10 zr20_NDPK5_zr20_c upper bound + 10 zr20_NDPK7_zr20_c upper bound + 10 zr20_NDPK8_zr20_c upper bound + 10 zr20_NITR_zr20_c upper bound + 10 zr20_NNATr_zr20_c upper bound + 10 zr20_NNDMBRT_zr20_c upper bound + 10 zr20_NNDPR_zr20_c upper bound + 10 zr20_NTRIRx_zr20_c upper bound + 10 zr20_NTRIRy_zr20_c upper bound + 10 zr20_OCBT_zr20_c upper bound + 10 zr20_OMPDC_zr20_c upper bound + 10 zr20_ORNTAC_zr20_c upper bound + 10 zr20_ORPT_zr20_c upper bound + 10 zr20_P5CR_zr20_c upper bound + 10 zr20_PALMTE_zr20_c upper bound + 10 zr20_PANTS_zr20_c upper bound + 10 zr20_PAPPT3_zr20_c upper bound + 10 zr20_PAPSR_zr20_c upper bound + 10 zr20_PC_zr20_c upper bound + 10 zr20_PDH_zr20_c upper bound + 10 zr20_PFK_ppi_zr20_c lower bound + 10 zr20_PFK_ppi_zr20_c upper bound + 10 zr20_PGAMT_zr20_c upper bound + 10 zr20_PGCD_zr20_c upper bound + 10 zr20_PGI_zr20_c lower bound + 10 zr20_PGI_zr20_c upper bound + 10 zr20_PGK_zr20_c lower bound + 10 zr20_PGK_zr20_c upper bound + 10 zr20_PGL_zr20_c upper bound + 10 zr20_PGM_zr20_c lower bound + 10 zr20_PGM_zr20_c upper bound + 10 zr20_PGMT_zr20_c upper bound + 10 zr20_PGPPT_zr20_c upper bound + 10 zr20_PMDPHT_zr20_c upper bound + 10 zr20_PNTK_zr20_c upper bound + 10 zr20_PPBNGS_zr20_c upper bound + 10 zr20_PPCDC_zr20_c upper bound + 10 zr20_PPE_zr20_c upper bound + 10 zr20_PPNCL2_zr20_c upper bound + 10 zr20_PPND_zr20_c upper bound + 10 zr20_PPNDH_zr20_c upper bound + 10 zr20_PPPGO_1_zr20_c upper bound + 10 zr20_PPPI_balance_zr20_c lower bound + 10 zr20_PPPI_balance_zr20_c upper bound + 10 zr20_PRAGSr_zr20_c upper bound + 10 zr20_PRAI_zr20_c upper bound + 10 zr20_PRAMPC_zr20_c upper bound + 10 zr20_PRASCSi_zr20_c upper bound + 10 zr20_PRATPP_zr20_c upper bound + 10 zr20_PRFGCL_zr20_c upper bound + 10 zr20_PRFGS_zr20_c upper bound + 10 zr20_PRMICI_zr20_c upper bound + 10 zr20_PRPPS_zr20_c upper bound + 10 zr20_PSCVT_zr20_c upper bound + 10 zr20_PSDC_zr20_c upper bound + 10 zr20_PSERT_zr20_c upper bound + 10 zr20_PSP_zr20_c upper bound + 10 zr20_PSPW_zr20_c upper bound + 10 zr20_PTAr_zr20_c lower bound + 10 zr20_PTAr_zr20_c upper bound + 10 zr20_PTPATi_zr20_c upper bound + 10 zr20_PYK_zr20_c lower bound + 10 zr20_PYK_zr20_c upper bound + 10 zr20_QULNS_zr20_c upper bound + 10 zr20_R5PP_zr20_c upper bound + 10 zr20_RBFK_zr20_c upper bound + 10 zr20_RIBFS_zr20_c upper bound + 10 zr20_RNDR1_zr20_c upper bound + 10 zr20_RNDR2_zr20_c upper bound + 10 zr20_RNDR3_zr20_c upper bound + 10 zr20_RPI_zr20_c upper bound + 10 zr20_SACCD1_zr20_c upper bound + 10 zr20_SACCD2_zr20_c upper bound + 10 zr20_SADT_zr20_c upper bound + 10 zr20_SDPDS_zr20_c upper bound + 10 zr20_SDPTA_zr20_c upper bound + 10 zr20_SERAT_zr20_c upper bound + 10 zr20_SGAT_zr20_c upper bound + 10 zr20_SHSL2_zr20_c upper bound + 10 zr20_SKDH_zr20_c upper bound + 10 zr20_SKK_zr20_c upper bound + 10 zr20_SMO_zr20_c upper bound + 10 zr20_SPL_zr20_c upper bound + 10 zr20_SQLS_zr20_c upper bound + 10 zr20_SSAL_zr20_c upper bound + 10 zr20_SSAL1_zr20_c upper bound + 10 zr20_SUCOAS_zr20_c lower bound + 10 zr20_SUCOAS_zr20_c upper bound + 10 zr20_SULR_zr20_c upper bound + 10 zr20_TALA_zr20_c upper bound + 10 zr20_TDSK_zr20_c upper bound + 10 zr20_THDPS_zr20_c upper bound + 10 zr20_THPP2CD_zr20_c upper bound + 10 zr20_THRD_L_zr20_c upper bound + 10 zr20_THRS_zr20_c upper bound + 10 zr20_TKT1_zr20_c upper bound + 10 zr20_TKT2_zr20_c upper bound + 10 zr20_TMDS_zr20_c upper bound + 10 zr20_TPI_zr20_c lower bound + 10 zr20_TPI_zr20_c upper bound + 10 zr20_TRDR_zr20_c upper bound + 10 zr20_TRPS1_zr20_c upper bound + 10 zr20_U23GAAT_zr20_c upper bound + 10 zr20_UAGAAT_zr20_c upper bound + 10 zr20_UAGCVT_zr20_c upper bound + 10 zr20_UAGDP_zr20_c upper bound + 10 zr20_UAGH_zr20_c upper bound + 10 zr20_UAMAGS_zr20_c upper bound + 10 zr20_UAMAS_zr20_c upper bound + 10 zr20_UAMTAAL_zr20_c upper bound + 10 zr20_UAPGR_zr20_c upper bound + 10 zr20_UDCPDP_zr20_c lower bound + 10 zr20_UDCPDP_zr20_c upper bound + 10 zr20_UDCPDPS_zr20_c upper bound + 10 zr20_UDPG4E_zr20_c upper bound + 10 zr20_UHGADA_zr20_c upper bound + 10 zr20_UM3PL_zr20_c upper bound + 10 zr20_UMPK_zr20_c lower bound + 10 zr20_UMPK_zr20_c upper bound + 10 zr20_UPP3S_zr20_c upper bound + 10 zr20_UPPDC1_zr20_c upper bound + 10 zr20_X5PPKT_zr20_c lower bound + 10 zr20_X5PPKT_zr20_c upper bound + 10 zr20_TF_c2h6_zr20_e lower bound + 10 zr20_TF_c2h6_zr20_e upper bound + 10 zr20_TF_ca2_zr20_e lower bound + 10 zr20_TF_ca2_zr20_e upper bound + 10 zr20_TF_ch4_zr20_e lower bound + 10 zr20_TF_ch4_zr20_e upper bound + 10 zr20_TF_cu2_zr20_e lower bound + 10 zr20_TF_cu2_zr20_e upper bound + 10 zr20_TF_fe2_zr20_e lower bound + 10 zr20_TF_fe2_zr20_e upper bound + 10 zr20_TF_h2o_zr20_e lower bound + 10 zr20_TF_h2o_zr20_e upper bound + 10 zr20_TF_meoh_zr20_e lower bound + 10 zr20_TF_meoh_zr20_e upper bound + 10 zr20_TF_mg2_zr20_e lower bound + 10 zr20_TF_mg2_zr20_e upper bound + 10 zr20_TF_no3_zr20_e lower bound + 10 zr20_TF_no3_zr20_e upper bound + 10 zr20_TF_o2_zr20_e lower bound + 10 zr20_TF_o2_zr20_e upper bound + 10 zr20_TF_pi_zr20_e lower bound + 10 zr20_TF_pi_zr20_e upper bound + 10 zr20_TF_so4_zr20_e lower bound + 10 zr20_TF_so4_zr20_e upper bound + 10 zr20_COXOX_zr20_p upper bound + 10 zr20_CYTBCCYTC_zr20_p upper bound + 10 zr20_CYTBCQH2_zr20_p upper bound + 10 zr20_CYTCCOX_zr20_p upper bound + 10 zr20_CYTCLEL_zr20_p upper bound + 10 zr20_CYTCLEL_UPHILL_zr20_p upper bound + 10 zr20_QH2EL_zr20_p upper bound + 10 zr20_ACtex upper bound + 10 zr20_Htex lower bound + 10 zr20_Htex upper bound + 10 zr20_TF_ac_zr20_e lower bound + 10 zr20_TF_ac_zr20_e upper bound + 10 zr20_TF_h_zr20_e lower bound + 10 zr20_TF_h_zr20_e upper bound + 10 zr20_CO2tex lower bound + 10 zr20_CO2tex upper bound + 10 zr20_TF_co2_zr20_e lower bound + 10 zr20_TF_co2_zr20_e upper bound + 10 zr20_FORtex lower bound + 10 zr20_TF_for_zr20_e lower bound + 10 zr20_TF_for_zr20_e upper bound + 10 zr20_Lactex lower bound + 10 zr20_TF_lac__L_zr20_e lower bound + 10 zr20_TF_lac__L_zr20_e upper bound + 10 zr20_Etohtex upper bound + 10 zr20_TF_zr20_etoh_zr20_e lower bound + 10 zr20_TF_zr20_etoh_zr20_e upper bound + 10 zr20_TF_nh3_zr20_e lower bound + 10 zr20_TF_nh3_zr20_e upper bound + 10 zr20_NH4tex lower bound + 10 zr20_NH4tex upper bound + 10 zr20_to_community_biomass upper bound  (fraction_reaction)

34. s-adenosyl-l-methionine synthase (zr20_AMETS_zr20_c)
   0.01 zr20_AMETS_zr20_c upper bound [fraction_reaction] + S-adenosyl-4-methylthio-2-oxobutanoate [zr20_c] + H+ [zr20_c] + L-glutamine [zr20_c] + NADH [zr20_c] <-> 0.01 zr20_AMETS_zr20_c lower bound [fraction_reaction] + S-adenosyl-L-methionine [zr20_c] + L-glutamate [zr20_c] + NAD+ [zr20_c]

35. biomass objective function (zr20_BOF)
   0.002 1,2-dipalmitoyl-phosphatidylserine [zr20_c] + 3e-06 2-dehydro-3-deoxy-D-gluconate-6-phosphate [zr20_c] + 0.003 2-phospho-D-glycerate [zr20_c] + 0.003 3-phospho-D-glycerate [zr20_c] + 0.00015 6-phospho D-gluconate [zr20_c] + 0.053 N-acetylmuramoyl-L-alanyl-D-glutamyl-meso-2,6-diaminopimelyl-D-alanyl-D-alanine-diphosphoundecaprenol [zr20_c] + 0.00022 biotin [zr20_c] + 0.047 CTP [zr20_c] + 0.0021 dATP [zr20_c] + 0.002 dCTP [zr20_c] + 0.001 D-glycerate [zr20_c] + 0.002 dGTP [zr20_c] + 0.003 dihydroxyacetone phosphate [zr20_c] + 6.3e-08 dialurate [zr20_c] + 0.007 dipalmitoyl phosphatidate [zr20_c] + 0.036 D-ribose [zr20_c] + 0.0021 dTTP [zr20_c] + 0.106 ectoine [zr20_c] + 0.00022 FAD [zr20_c] + 0.001 fructose-1,6-bisphosphate [zr20_c] + 0.00022 FMN [zr20_c] + 0.00022 FMNH2 [zr20_c] + 0.002 D-glucose 6-phosphate [zr20_c] + 0.005 beta-D-galactose [zr20_c] + 0.00022 glutathione [zr20_c] + 0.004 lactate [zr20_c] + 0.025 lanosterol [zr20_c] + 0.024 Lysteine [zr20_c] + 0.078 L-histidine [zr20_c] + 0.001 Kdo2-lipid A [zr20_c] + 0.001 lipid IVA [zr20_c] + 0.182 L-lysine [zr20_c] + 0.093 L-methionine [zr20_c] + 0.161 L-proline [zr20_c] + 0.194 L-serine [zr20_c] + 0.229 L-threonine [zr20_c] + 0.072 L-tryptophan [zr20_c] + 0.008 maltose [zr20_c] + 0.329 palmitate [zr20_c] + 0.086 phosphatidylethanolamine [zr20_c] + 0.005 phosphoenolpyruvate [zr20_c] + 0.059 phosphatidylglycerol [zr20_c] + 0.00022 protoheme IX [zr20_c] + 0.029 PPPi [zr20_c] + 0.00022 riboflavin [zr20_c] + 0.004 (S)-malate [zr20_c] + 0.01 squalene [zr20_c] + 0.002 stearate [zr20_c] + 0.002 succinate [zr20_c] + 0.026 sucrose [zr20_c] + 0.05 UTP [zr20_c] + 0.01 zr20_BOF upper bound [fraction_reaction] + 0.02 acetate [zr20_c] + 0.0001 acetyl-CoA [zr20_c] + 0.45 alpha-D-glucose [zr20_c] + 0.00022 S-adenosyl-L-methionine [zr20_c] + 0.001 AMP [zr20_c] + 110.055 ATP [zr20_c] + 0.01 Ca+2 [zr20_c] + 0.001 citrate [zr20_c] + 0.00022 coenzyme A [zr20_c] + 6.3e-08 coenzyme B12 [zr20_c] + 0.01 copper [zr20_c] + 0.022 D-arabinose [zr20_c] + 0.0011 D-ribulose 5-phosphate [zr20_c] + 0.003 D-fructose 6-phosphate [zr20_c] + 0.0059 Fe2+ [zr20_c] + 0.7 formate [zr20_c] + 0.001 fumarate [zr20_c] + 0.339 glycine [zr20_c] + 0.047 GTP [zr20_c] + 110 H2O [zr20_c] + 0.366 L-alanine [zr20_c] + 0.149 L-arginine [zr20_c] + 0.119 L-asparagine [zr20_c] + 0.409 L-aspartate [zr20_c] + 0.15 L-glutamine [zr20_c] + 0.487 L-glutamate [zr20_c] + 0.203 L-isoleucine [zr20_c] + 0.332 L-leucine [zr20_c] + 0.171 L-phenylalanine [zr20_c] + 0.111 L-tyrosine [zr20_c] + 0.278 L-valine [zr20_c] + 0.07 Mg2+ [zr20_c] + 0.01 myristate [zr20_c] + 0.002 NAD+ [zr20_c] + 0.002 NADH [zr20_c] + 0.001 NADP+ [zr20_c] + 0.001 NADPH [zr20_c] + 0.015 pyruvate [zr20_c] + 0.00022 tetrahydrofolate [zr20_c] -> Biomass [zr20_medium] + 110 ADP [zr20_c] + 110 H+ [zr20_c] + 110 phosphate [zr20_c]